ecModel_batch (SysBioChalmers/EnzymeConstrained_humanModels): Leukotriene metabolism (part 1 of 5)
Organism: Homo sapiens
994 reactions and 127 genes.

reaction | equation | compartment | EC | gene rule | PMID
HMR_1287 | H+ + leukotriene E4 + NADPH + O2 -> 20-hydroxy-LTE4 + H2O + NADP+ | peroxisome | 1.14.13.34 | - | -
arm_HMR_1288: (arm) | 20-hydroxy-LTE4 + NAD+ -> pmet_HMR_1288 | peroxisome | - | ADHFE1 or ADH5 | -
HMR_1288No1: (No1) | 0.0064977 prot_Q8IWW8 [extracellular] + pmet_HMR_1288 [peroxisome] -> 20-oxo-LTE4 [peroxisome] + H+ [peroxisome] + NADH [peroxisome] | several | - | ADHFE1 | -
arm_HMR_1289: (arm) | 20-oxo-LTE4 + H2O + NAD+ -> pmet_HMR_1289 | peroxisome | - | ALDH3A2 or ALDH2 or ALDH1B1 or ALDH9A1 or ALDH7A1 | -
HMR_1289No1: (No1) | 7.9365e-05 prot_P51648 [extracellular] + pmet_HMR_1289 [peroxisome] -> 20-COOH-LTE4 [peroxisome] + 2 H+ [peroxisome] + NADH [peroxisome] | several | - | ALDH3A2 | -
arm_HMR_1290_REV: (reversible) (arm) | 20-COOH-LTE4 + ATP + CoA -> pmet_HMR_1290_REV | peroxisome | - | ACSL4 or ACSBG1 or ACSL3 or ACSL1 | -
HMR_1290_REVNo1: (reversible) (No1) | 0.0095785 prot_O60488 [extracellular] + pmet_HMR_1290_REV [peroxisome] -> 20-COOH-LTE4-CoA [peroxisome] + AMP [peroxisome] + PPi [peroxisome] | several | - | ACSL4 | -
arm_HMR_1290: (arm) | 20-COOH-LTE4-CoA + AMP + PPi -> pmet_HMR_1290 | peroxisome | - | ACSL4 or ACSBG1 or ACSL3 or ACSL1 | -
HMR_1290No1: (No1) | 0.00023148 prot_O60488 [extracellular] + pmet_HMR_1290 [peroxisome] -> 20-COOH-LTE4 [peroxisome] + ATP [peroxisome] + CoA [peroxisome] | several | - | ACSL4 | -
HMR_1290No2: (No2) | 0.00023148 prot_Q96GR2 [extracellular] + pmet_HMR_1290 [peroxisome] -> 20-COOH-LTE4 [peroxisome] + ATP [peroxisome] + CoA [peroxisome] | several | - | ACSBG1 | -
HMR_1290No3: (No3) | 0.00023148 prot_O95573 [extracellular] + pmet_HMR_1290 [peroxisome] -> 20-COOH-LTE4 [peroxisome] + ATP [peroxisome] + CoA [peroxisome] | several | - | ACSL3 | -
HMR_1290No4: (No4) | 0.00023148 prot_P33121 [extracellular] + pmet_HMR_1290 [peroxisome] -> 20-COOH-LTE4 [peroxisome] + ATP [peroxisome] + CoA [peroxisome] | several | - | ACSL1 | -
arm_HMR_1291: (arm) | 20-COOH-LTE4-CoA + O2 -> pmet_HMR_1291 | peroxisome | - | ACOX3 or ACOX1 | -
HMR_1291No1: (No1) | 12.8601 prot_O15254 [extracellular] + pmet_HMR_1291 [peroxisome] -> (18E)-20-oxo-20-CoA-LTE4 [peroxisome] + H2O2 [peroxisome] | several | - | ACOX3 | -
HMR_1292No1: (No1) | (18E)-20-oxo-20-CoA-LTE4 [peroxisome] + H2O [peroxisome] + 1.5288e-07 prot_P40939 [extracellular] + 1.5288e-07 prot_Q08426 [extracellular] + 1.5288e-07 prot_O75521 [extracellular] + 1.5288e-07 prot_P42126 [extracellular] -> 18(R)-hydroxy-20-oxo-20-CoA-LTE4 [peroxisome] | several | - | HADHA and EHHADH and ECI1 and ECI2 | -
HMR_1293No1: (No1) | 18(R)-hydroxy-20-oxo-20-CoA-LTE4 [peroxisome] + NAD+ [peroxisome] + 1.5288e-07 prot_Q08426 [extracellular] + 1.5288e-07 prot_P09110 [extracellular] + 1.5288e-07 prot_P51659 [extracellular] -> 20-COOH-18-oxo-LTE4-CoA [peroxisome] + H+ [peroxisome] + NADH [peroxisome] | several | - | ACAA1 and EHHADH and HSD17B4 | -
HMR_1294No1: (No1) | 20-COOH-18-oxo-LTE4-CoA [peroxisome] + CoA [peroxisome] + 1.8769e-05 prot_P09110 [extracellular] + 1.8769e-05 prot_Q9ULV0 [extracellular] -> acetyl-CoA [peroxisome] + omega-COOH-dinor-LTE4-CoA [peroxisome] | several | - | ACAA1 and MYO5B | -
arm_HMR_1296: (arm) | O2 + omega-COOH-dinor-LTE4-CoA -> pmet_HMR_1296 | peroxisome | - | ACAA1 or ACOX3 or ACOX1 or ACOX2 | -
HMR_1296No1: (No1) | 1.8769e-05 prot_P09110 [extracellular] + pmet_HMR_1296 [peroxisome] -> 18-COOH-(16E)-dinor-LTE5-CoA [peroxisome] + H2O2 [peroxisome] | several | - | ACAA1 | -
arm_HMR_1297_REV: (reversible) (arm) | 18-COOH-(16E)-dinor-LTE5-CoA + H+ + NADPH -> pmet_HMR_1297_REV | peroxisome | - | DECR1 or DECR2 | -
HMR_1297_REVNo1: (reversible) (No1) | 2.924e-05 prot_Q16698 [extracellular] + pmet_HMR_1297_REV [peroxisome] -> 18-COOH-(15E)-dinor-LTE4-CoA [peroxisome] + NADP+ [peroxisome] | several | - | DECR1 | -
arm_HMR_1297: (arm) | 18-COOH-(15E)-dinor-LTE4-CoA + NADP+ -> pmet_HMR_1297 | peroxisome | - | DECR1 or DECR2 | -
HMR_1297No1: (No1) | 6.4094e-05 prot_Q16698 [extracellular] + pmet_HMR_1297 [peroxisome] -> 18-COOH-(16E)-dinor-LTE5-CoA [peroxisome] + H+ [peroxisome] + NADPH [peroxisome] | several | - | DECR1 | -
HMR_1297No2: (No2) | 6.4094e-05 prot_Q9NUI1 [extracellular] + pmet_HMR_1297 [peroxisome] -> 18-COOH-(16E)-dinor-LTE5-CoA [peroxisome] + H+ [peroxisome] + NADPH [peroxisome] | several | - | DECR2 | -
HMR_1298_REVNo1: (reversible) (No1) | 18-COOH-(15E)-dinor-LTE4-CoA [peroxisome] + 1.5288e-07 prot_P40939 [extracellular] + 1.5288e-07 prot_Q08426 [extracellular] + 1.5288e-07 prot_O75521 [extracellular] + 1.5288e-07 prot_P42126 [extracellular] -> 16e-18-oxo-18-CoA-dinor-LTE4 [peroxisome] | several | - | HADHA and EHHADH and ECI1 and ECI2 | -
HMR_1298No1: (No1) | 16e-18-oxo-18-CoA-dinor-LTE4 [peroxisome] + 1.5288e-07 prot_P40939 [extracellular] + 1.5288e-07 prot_Q08426 [extracellular] + 1.5288e-07 prot_O75521 [extracellular] + 1.5288e-07 prot_P42126 [extracellular] -> 18-COOH-(15E)-dinor-LTE4-CoA [peroxisome] | several | - | HADHA and EHHADH and ECI1 and ECI2 | -
HMR_1299No1: (No1) | 16e-18-oxo-18-CoA-dinor-LTE4 [peroxisome] + H2O [peroxisome] + 1.5288e-07 prot_P40939 [extracellular] + 1.5288e-07 prot_Q08426 [extracellular] + 1.5288e-07 prot_O75521 [extracellular] + 1.5288e-07 prot_P42126 [extracellular] -> 16(S)-hydroxy-18-oxo-18-CoA-LTE4 [peroxisome] | several | - | HADHA and EHHADH and ECI1 and ECI2 | -
HMR_1300No1: (No1) | 16(S)-hydroxy-18-oxo-18-CoA-LTE4 [peroxisome] + NAD+ [peroxisome] + 1.5288e-07 prot_Q08426 [extracellular] + 1.5288e-07 prot_P09110 [extracellular] + 1.5288e-07 prot_P51659 [extracellular] -> 16,18-oxo-18-CoA-dinor-LTE4 [peroxisome] + H+ [peroxisome] + NADH [peroxisome] | several | - | ACAA1 and EHHADH and HSD17B4 | -
HMR_1301No1: (No1) | 16e-18-oxo-18-CoA-dinor-LTE4 [peroxisome] + CoA [peroxisome] + H2O [peroxisome] + 1.8769e-05 prot_P09110 [extracellular] + 1.8769e-05 prot_Q9ULV0 [extracellular] -> acetyl-CoA [peroxisome] + 5 H+ [peroxisome] + omega-COOH-tetranor-LTE3-CoA [peroxisome] | several | - | ACAA1 and MYO5B | -
arm_HMR_1303: (arm) | 3 H+ + O2 + omega-COOH-tetranor-LTE3-CoA -> pmet_HMR_1303 | peroxisome | - | ACOX3 or ACOX1 | -
HMR_1303No1: (No1) | 12.8601 prot_O15254 [extracellular] + pmet_HMR_1303 [peroxisome] -> (13E)-tetranor-16-oxo-16-CoA-LTE4 [peroxisome] + H2O2 [peroxisome] | several | - | ACOX3 | -
arm_HMR_1304: (arm) | (13E)-tetranor-16-oxo-16-CoA-LTE4 + H2O -> pmet_HMR_1304 | peroxisome | - | ACOT7 or ACOT2 or ACOT1 | -
HMR_1304No1: (No1) | 8.4175e-07 prot_O00154 [extracellular] + pmet_HMR_1304 [peroxisome] -> (13E)-tetranor-16-carboxy-LTE4 [peroxisome] + CoA [peroxisome] + H+ [peroxisome] | several | - | ACOT7 | -
HMR_1304No2: (No2) | 8.4175e-07 prot_P49753 [extracellular] + pmet_HMR_1304 [peroxisome] -> (13E)-tetranor-16-carboxy-LTE4 [peroxisome] + CoA [peroxisome] + H+ [peroxisome] | several | - | ACOT2 | -
HMR_1304No3: (No3) | 8.4175e-07 prot_Q86TX2 [extracellular] + pmet_HMR_1304 [peroxisome] -> (13E)-tetranor-16-carboxy-LTE4 [peroxisome] + CoA [peroxisome] + H+ [peroxisome] | several | - | ACOT1 | -
HMR_1303No2: (No2) | 12.8601 prot_Q15067 [extracellular] + pmet_HMR_1303 [peroxisome] -> (13E)-tetranor-16-oxo-16-CoA-LTE4 [peroxisome] + H2O2 [peroxisome] | several | - | ACOX1 | -
HMR_1297_REVNo2: (reversible) (No2) | 2.924e-05 prot_Q9NUI1 [extracellular] + pmet_HMR_1297_REV [peroxisome] -> 18-COOH-(15E)-dinor-LTE4-CoA [peroxisome] + NADP+ [peroxisome] | several | - | DECR2 | -
HMR_1296No2: (No2) | 12.8601 prot_O15254 [extracellular] + pmet_HMR_1296 [peroxisome] -> 18-COOH-(16E)-dinor-LTE5-CoA [peroxisome] + H2O2 [peroxisome] | several | - | ACOX3 | -
HMR_1296No3: (No3) | 12.8601 prot_Q15067 [extracellular] + pmet_HMR_1296 [peroxisome] -> 18-COOH-(16E)-dinor-LTE5-CoA [peroxisome] + H2O2 [peroxisome] | several | - | ACOX1 | -
HMR_1296No4: (No4) | pmet_HMR_1296 [peroxisome] + 6.797e-06 prot_Q99424 [extracellular] -> 18-COOH-(16E)-dinor-LTE5-CoA [peroxisome] + H2O2 [peroxisome] | several | - | ACOX2 | -
arm_HMR_1295_REV: (reversible) (arm) | H2O + omega-COOH-dinor-LTE4-CoA -> pmet_HMR_1295_REV | peroxisome | - | ACOT7 or ACOT2 or ACOT1 | -
HMR_1295_REVNo1: (reversible) (No1) | 8.4175e-07 prot_O00154 [extracellular] + pmet_HMR_1295_REV [peroxisome] -> 18-COOH-LTE4 [peroxisome] + CoA [peroxisome] + H+ [peroxisome] | several | - | ACOT7 | -
arm_HMR_1295: (arm) | 18-COOH-LTE4 + CoA + H+ -> pmet_HMR_1295 | peroxisome | - | ACOT7 or ACOT2 or ACOT1 | -
HMR_1295No1: (No1) | 8.4175e-07 prot_O00154 [extracellular] + pmet_HMR_1295 [peroxisome] -> H2O [peroxisome] + omega-COOH-dinor-LTE4-CoA [peroxisome] | several | - | ACOT7 | -
HMR_1295No2: (No2) | 8.4175e-07 prot_P49753 [extracellular] + pmet_HMR_1295 [peroxisome] -> H2O [peroxisome] + omega-COOH-dinor-LTE4-CoA [peroxisome] | several | - | ACOT2 | -
HMR_1295No3: (No3) | 8.4175e-07 prot_Q86TX2 [extracellular] + pmet_HMR_1295 [peroxisome] -> H2O [peroxisome] + omega-COOH-dinor-LTE4-CoA [peroxisome] | several | - | ACOT1 | -
HMR_1295_REVNo2: (reversible) (No2) | 8.4175e-07 prot_P49753 [extracellular] + pmet_HMR_1295_REV [peroxisome] -> 18-COOH-LTE4 [peroxisome] + CoA [peroxisome] + H+ [peroxisome] | several | - | ACOT2 | -
HMR_1295_REVNo3: (reversible) (No3) | 8.4175e-07 prot_Q86TX2 [extracellular] + pmet_HMR_1295_REV [peroxisome] -> 18-COOH-LTE4 [peroxisome] + CoA [peroxisome] + H+ [peroxisome] | several | - | ACOT1 | -
HMR_1291No2: (No2) | 12.8601 prot_Q15067 [extracellular] + pmet_HMR_1291 [peroxisome] -> (18E)-20-oxo-20-CoA-LTE4 [peroxisome] + H2O2 [peroxisome] | several | - | ACOX1 | -
HMR_1290_REVNo2: (reversible) (No2) | 0.0095785 prot_Q96GR2 [extracellular] + pmet_HMR_1290_REV [peroxisome] -> 20-COOH-LTE4-CoA [peroxisome] + AMP [peroxisome] + PPi [peroxisome] | several | - | ACSBG1 | -
HMR_1290_REVNo3: (reversible) (No3) | 0.0095785 prot_O95573 [extracellular] + pmet_HMR_1290_REV [peroxisome] -> 20-COOH-LTE4-CoA [peroxisome] + AMP [peroxisome] + PPi [peroxisome] | several | - | ACSL3 | -
HMR_1290_REVNo4: (reversible) (No4) | 0.0095785 prot_P33121 [extracellular] + pmet_HMR_1290_REV [peroxisome] -> 20-COOH-LTE4-CoA [peroxisome] + AMP [peroxisome] + PPi [peroxisome] | several | - | ACSL1 | -
HMR_1289No2: (No2) | 7.9365e-05 prot_P05091 [extracellular] + pmet_HMR_1289 [peroxisome] -> 20-COOH-LTE4 [peroxisome] + 2 H+ [peroxisome] + NADH [peroxisome] | several | - | ALDH2 | -
HMR_1289No3: (No3) | 7.9365e-05 prot_P30837 [extracellular] + pmet_HMR_1289 [peroxisome] -> 20-COOH-LTE4 [peroxisome] + 2 H+ [peroxisome] + NADH [peroxisome] | several | - | ALDH1B1 | -
HMR_1289No4: (No4) | 7.9365e-05 prot_P49189 [extracellular] + pmet_HMR_1289 [peroxisome] -> 20-COOH-LTE4 [peroxisome] + 2 H+ [peroxisome] + NADH [peroxisome] | several | - | ALDH9A1 | -
HMR_1289No5: (No5) | 7.9365e-05 prot_P49419 [extracellular] + pmet_HMR_1289 [peroxisome] -> 20-COOH-LTE4 [peroxisome] + 2 H+ [peroxisome] + NADH [peroxisome] | several | - | ALDH7A1 | -
HMR_1288No2: (No2) | 1.5288e-07 prot_P11766 [extracellular] + pmet_HMR_1288 [peroxisome] -> 20-oxo-LTE4 [peroxisome] + H+ [peroxisome] + NADH [peroxisome] | several | - | ADH5 | -
arm_HMR_1080: (arm) | H2O + leukotriene A4 -> pmet_HMR_1080 | cytosol | - | LTA4H or RNPEP | -
HMR_1080No1: (No1) | 0.00013355 prot_P09960 [extracellular] + pmet_HMR_1080 [cytosol] -> leukotriene B4 [cytosol] | several | - | LTA4H | -
arm_HMR_1100: (arm) | leukotriene B4 + NAD+ -> pmet_HMR_1100 | cytosol | - | DHRS4 or CBR1 or CBR3 | -
HMR_1100No1: (No1) | 1.1292e-06 prot_Q9BTZ2 [extracellular] + pmet_HMR_1100 [cytosol] -> 12-keto-LTB4 [cytosol] + H+ [cytosol] + NADH [cytosol] | several | - | DHRS4 | -
arm_HMR_1119: (arm) | 12-keto-LTB4 + GSH -> pmet_HMR_1119 | cytosol | - | GSTO2 or GSTP1 or MGST2 or GSTT2 or GSTZ1 or GSTT2B or GSTM1 or GSTM3 or MGST3 or PTGES or GSTO1 or GSTM4 or GSTA4 or GSTK1 or GSTM2 | -
HMR_1119No1: (No1) | 2.0276e-07 prot_Q9H4Y5 [extracellular] + pmet_HMR_1119 [cytosol] -> 12-oxo-c-LTB3 [cytosol] | several | - | GSTO2 | -
arm_HMR_1119_REV: (reversible) (arm) | 12-oxo-c-LTB3 -> pmet_HMR_1119_REV | cytosol | - | GSTO2 or GSTP1 or MGST2 or GSTT2 or GSTZ1 or GSTT2B or GSTM1 or GSTM3 or MGST3 or PTGES or GSTO1 or GSTM4 or GSTA4 or GSTK1 or GSTM2 | -
HMR_1119_REVNo1: (reversible) (No1) | 2.8935e-08 prot_Q9H4Y5 [extracellular] + pmet_HMR_1119_REV [cytosol] -> 12-keto-LTB4 [cytosol] + GSH [cytosol] | several | - | GSTO2 | -
arm_HMR_1228: (arm) | 12-keto-LTB4 + H+ + NADH -> pmet_HMR_1228 | cytosol | - | PTGR1 or HSD17B12 | -
HMR_1228No1: (No1) | 3.7037e-06 prot_Q14914 [extracellular] + pmet_HMR_1228 [cytosol] -> 10,11-dihydro-12-oxo-LTB4 [cytosol] + NAD+ [cytosol] | several | - | PTGR1 | -
arm_HMR_1231: (arm) | 10,11-dihydro-12-oxo-LTB4 + H+ + NADPH -> pmet_HMR_1231 | cytosol | - | DHRS4 or CBR1 or CBR3 | -
HMR_1231No1: (No1) | 1.5518e-06 prot_Q9BTZ2 [extracellular] + pmet_HMR_1231 [cytosol] -> 10,11-dihydro-LTB4 [cytosol] + NADP+ [cytosol] | several | - | DHRS4 | -
arm_HMR_1263_REV: (reversible) (arm) | 10,11-dihydro-LTB4 + ATP + CoA -> pmet_HMR_1263_REV | cytosol | - | ACSL4 or ACSBG1 or ACSL3 or ACSL1 | -
HMR_1263_REVNo1: (reversible) (No1) | 0.0095785 prot_O60488 [extracellular] + pmet_HMR_1263_REV [cytosol] -> 10,11-dihydro-LTB4-CoA [cytosol] + AMP [cytosol] + PPi [cytosol] | several | - | ACSL4 | -
arm_HMR_1263: (arm) | 10,11-dihydro-LTB4-CoA + AMP + PPi -> pmet_HMR_1263 | cytosol | - | ACSL4 or ACSBG1 or ACSL3 or ACSL1 | -
HMR_1263No1: (No1) | 0.00023148 prot_O60488 [extracellular] + pmet_HMR_1263 [cytosol] -> 10,11-dihydro-LTB4 [cytosol] + ATP [cytosol] + CoA [cytosol] | several | - | ACSL4 | -
HMR_1263No2: (No2) | 0.00023148 prot_Q96GR2 [extracellular] + pmet_HMR_1263 [cytosol] -> 10,11-dihydro-LTB4 [cytosol] + ATP [cytosol] + CoA [cytosol] | several | - | ACSBG1 | -
HMR_1263No3: (No3) | 0.00023148 prot_O95573 [extracellular] + pmet_HMR_1263 [cytosol] -> 10,11-dihydro-LTB4 [cytosol] + ATP [cytosol] + CoA [cytosol] | several | - | ACSL3 | -
HMR_1263No4: (No4) | 0.00023148 prot_P33121 [extracellular] + pmet_HMR_1263 [cytosol] -> 10,11-dihydro-LTB4 [cytosol] + ATP [cytosol] + CoA [cytosol] | several | - | ACSL1 | -
HMR_1263_REVNo2: (reversible) (No2) | 0.0095785 prot_Q96GR2 [extracellular] + pmet_HMR_1263_REV [cytosol] -> 10,11-dihydro-LTB4-CoA [cytosol] + AMP [cytosol] + PPi [cytosol] | several | - | ACSBG1 | -
HMR_1263_REVNo3: (reversible) (No3) | 0.0095785 prot_O95573 [extracellular] + pmet_HMR_1263_REV [cytosol] -> 10,11-dihydro-LTB4-CoA [cytosol] + AMP [cytosol] + PPi [cytosol] | several | - | ACSL3 | -
HMR_1263_REVNo4: (reversible) (No4) | 0.0095785 prot_P33121 [extracellular] + pmet_HMR_1263_REV [cytosol] -> 10,11-dihydro-LTB4-CoA [cytosol] + AMP [cytosol] + PPi [cytosol] | several | - | ACSL1 | -
HMR_1231No2: (No2) | 1.5518e-06 prot_P16152 [extracellular] + pmet_HMR_1231 [cytosol] -> 10,11-dihydro-LTB4 [cytosol] + NADP+ [cytosol] | several | - | CBR1 | -
HMR_1231No3: (No3) | 1.5518e-06 prot_O75828 [extracellular] + pmet_HMR_1231 [cytosol] -> 10,11-dihydro-LTB4 [cytosol] + NADP+ [cytosol] | several | - | CBR3 | -
arm_HMR_1280_REV: (reversible) (arm) | 10,11-dihydro-12-oxo-LTB4 + H+ + NADPH -> pmet_HMR_1280_REV | cytosol | - | DHRS4 or CBR1 or CBR3 | -
HMR_1280_REVNo1: (reversible) (No1) | 1.5518e-06 prot_Q9BTZ2 [extracellular] + pmet_HMR_1280_REV [cytosol] -> 10,11-dihydro-12-epi-LTB4 [cytosol] + NADP+ [cytosol] | several | - | DHRS4 | -
arm_HMR_1280: (arm) | 10,11-dihydro-12-epi-LTB4 + NADP+ -> pmet_HMR_1280 | cytosol | - | DHRS4 or CBR1 or CBR3 | -
HMR_1280No1: (No1) | 1.1431e-06 prot_Q9BTZ2 [extracellular] + pmet_HMR_1280 [cytosol] -> 10,11-dihydro-12-oxo-LTB4 [cytosol] + H+ [cytosol] + NADPH [cytosol] | several | - | DHRS4 | -
HMR_1280No2: (No2) | 1.1431e-06 prot_P16152 [extracellular] + pmet_HMR_1280 [cytosol] -> 10,11-dihydro-12-oxo-LTB4 [cytosol] + H+ [cytosol] + NADPH [cytosol] | several | - | CBR1 | -
HMR_1280No3: (No3) | 1.1431e-06 prot_O75828 [extracellular] + pmet_HMR_1280 [cytosol] -> 10,11-dihydro-12-oxo-LTB4 [cytosol] + H+ [cytosol] + NADPH [cytosol] | several | - | CBR3 | -
HMR_1280_REVNo2: (reversible) (No2) | 1.5518e-06 prot_P16152 [extracellular] + pmet_HMR_1280_REV [cytosol] -> 10,11-dihydro-12-epi-LTB4 [cytosol] + NADP+ [cytosol] | several | - | CBR1 | -
HMR_1280_REVNo3: (reversible) (No3) | 1.5518e-06 prot_O75828 [extracellular] + pmet_HMR_1280_REV [cytosol] -> 10,11-dihydro-12-epi-LTB4 [cytosol] + NADP+ [cytosol] | several | - | CBR3 | -
HMR_1228No2: (No2) | 4.7893e-05 prot_Q53GQ0 [extracellular] + pmet_HMR_1228 [cytosol] -> 10,11-dihydro-12-oxo-LTB4 [cytosol] + NAD+ [cytosol] | several | - | HSD17B12 | -
HMR_1119_REVNo2: (reversible) (No2) | 2.8935e-08 prot_P09211 [extracellular] + pmet_HMR_1119_REV [cytosol] -> 12-keto-LTB4 [cytosol] + GSH [cytosol] | several | - | GSTP1 | -
HMR_1119_REVNo3: (reversible) (No3) | 2.8935e-08 prot_Q99735 [extracellular] + pmet_HMR_1119_REV [cytosol] -> 12-keto-LTB4 [cytosol] + GSH [cytosol] | several | - | MGST2 | -
HMR_1119_REVNo4: (reversible) (No4) | 2.8935e-08 prot_O43708 [extracellular] + pmet_HMR_1119_REV [cytosol] -> 12-keto-LTB4 [cytosol] + GSH [cytosol] | several | - | GSTZ1 | -
HMR_1119_REVNo5: (reversible) (No5) | 2.8935e-08 prot_P0CG30 [extracellular] + pmet_HMR_1119_REV [cytosol] -> 12-keto-LTB4 [cytosol] + GSH [cytosol] | several | - | GSTT2B | -
HMR_1119_REVNo6: (reversible) (No6) | 2.8935e-08 prot_P09488 [extracellular] + pmet_HMR_1119_REV [cytosol] -> 12-keto-LTB4 [cytosol] + GSH [cytosol] | several | - | GSTM1 | -
HMR_1119_REVNo7: (reversible) (No7) | 2.8935e-08 prot_P21266 [extracellular] + pmet_HMR_1119_REV [cytosol] -> 12-keto-LTB4 [cytosol] + GSH [cytosol] | several | - | GSTM3 | -
HMR_1119_REVNo8: (reversible) (No8) | 2.8935e-08 prot_O14880 [extracellular] + pmet_HMR_1119_REV [cytosol] -> 12-keto-LTB4 [cytosol] + GSH [cytosol] | several | - | MGST3 | -
HMR_1119_REVNo9: (reversible) (No9) | 3.7037e-06 prot_O14684 [extracellular] + pmet_HMR_1119_REV [cytosol] -> 12-keto-LTB4 [cytosol] + GSH [cytosol] | several | - | PTGES | -
HMR_1119_REVNo10: (reversible) (No10) | 2.8935e-08 prot_P78417 [extracellular] + pmet_HMR_1119_REV [cytosol] -> 12-keto-LTB4 [cytosol] + GSH [cytosol] | several | - | GSTO1 | -
HMR_1119_REVNo11: (reversible) (No11) | 2.8935e-08 prot_Q03013 [extracellular] + pmet_HMR_1119_REV [cytosol] -> 12-keto-LTB4 [cytosol] + GSH [cytosol] | several | - | GSTM4 | -
HMR_1119_REVNo12: (reversible) (No12) | 2.8935e-08 prot_O15217 [extracellular] + pmet_HMR_1119_REV [cytosol] -> 12-keto-LTB4 [cytosol] + GSH [cytosol] | several | - | GSTA4 | -
HMR_1119_REVNo13: (reversible) (No13) | 2.8935e-08 prot_Q9Y2Q3 [extracellular] + pmet_HMR_1119_REV [cytosol] -> 12-keto-LTB4 [cytosol] + GSH [cytosol] | several | - | GSTK1 | -
HMR_1119_REVNo14: (reversible) (No14) | 2.8935e-08 prot_P28161 [extracellular] + pmet_HMR_1119_REV [cytosol] -> 12-keto-LTB4 [cytosol] + GSH [cytosol] | several | - | GSTM2 | -
arm_HMR_1123_REV: (reversible) (arm) | 12-oxo-c-LTB3 + H+ + NADPH -> pmet_HMR_1123_REV | cytosol | - | DHRS4 or CBR1 or CBR3 | -
HMR_1123_REVNo1: (reversible) (No1) | 1.5518e-06 prot_Q9BTZ2 [extracellular] + pmet_HMR_1123_REV [cytosol] -> 10,11-dihydro-12R-hydroxy-LTC4 [cytosol] + NADP+ [cytosol] | several | - | DHRS4 | -
arm_HMR_1123: (arm) | 10,11-dihydro-12R-hydroxy-LTC4 + NADP+ -> pmet_HMR_1123 | cytosol | - | DHRS4 or CBR1 or CBR3 | -
HMR_1123No1: (No1) | 1.1431e-06 prot_Q9BTZ2 [extracellular] + pmet_HMR_1123 [cytosol] -> 12-oxo-c-LTB3 [cytosol] + H+ [cytosol] + NADPH [cytosol] | several | - | DHRS4 | -
HMR_1123No2: (No2) | 1.1431e-06 prot_P16152 [extracellular] + pmet_HMR_1123 [cytosol] -> 12-oxo-c-LTB3 [cytosol] + H+ [cytosol] + NADPH [cytosol] | several | - | CBR1 | -
HMR_1123No3: (No3) | 1.1431e-06 prot_O75828 [extracellular] + pmet_HMR_1123 [cytosol] -> 12-oxo-c-LTB3 [cytosol] + H+ [cytosol] + NADPH [cytosol] | several | - | CBR3 | -
HMR_1123_REVNo2: (reversible) (No2) | 1.5518e-06 prot_P16152 [extracellular] + pmet_HMR_1123_REV [cytosol] -> 10,11-dihydro-12R-hydroxy-LTC4 [cytosol] + NADP+ [cytosol] | several | - | CBR1 | -
HMR_1123_REVNo3: (reversible) (No3) | 1.5518e-06 prot_O75828 [extracellular] + pmet_HMR_1123_REV [cytosol] -> 10,11-dihydro-12R-hydroxy-LTC4 [cytosol] + NADP+ [cytosol] | several | - | CBR3 | -
HMR_1119No2: (No2) | 2.0276e-07 prot_P09211 [extracellular] + pmet_HMR_1119 [cytosol] -> 12-oxo-c-LTB3 [cytosol] | several | - | GSTP1 | -
HMR_1119No3: (No3) | 2.0276e-07 prot_Q99735 [extracellular] + pmet_HMR_1119 [cytosol] -> 12-oxo-c-LTB3 [cytosol] | several | - | MGST2 | -
HMR_1119No4: (No4) | 2.0276e-07 prot_O43708 [extracellular] + pmet_HMR_1119 [cytosol] -> 12-oxo-c-LTB3 [cytosol] | several | - | GSTZ1 | -
HMR_1119No5: (No5) | 2.0276e-07 prot_P0CG30 [extracellular] + pmet_HMR_1119 [cytosol] -> 12-oxo-c-LTB3 [cytosol] | several | - | GSTT2B | -
HMR_1119No6: (No6) | 2.0276e-07 prot_P09488 [extracellular] + pmet_HMR_1119 [cytosol] -> 12-oxo-c-LTB3 [cytosol] | several | - | GSTM1 | -
HMR_1119No7: (No7) | 2.0276e-07 prot_P21266 [extracellular] + pmet_HMR_1119 [cytosol] -> 12-oxo-c-LTB3 [cytosol] | several | - | GSTM3 | -
HMR_1119No8: (No8) | 2.0276e-07 prot_O14880 [extracellular] + pmet_HMR_1119 [cytosol] -> 12-oxo-c-LTB3 [cytosol] | several | - | MGST3 | -
HMR_1119No9: (No9) | 3.7037e-06 prot_O14684 [extracellular] + pmet_HMR_1119 [cytosol] -> 12-oxo-c-LTB3 [cytosol] | several | - | PTGES | -
HMR_1119No10: (No10) | 2.0276e-07 prot_P78417 [extracellular] + pmet_HMR_1119 [cytosol] -> 12-oxo-c-LTB3 [cytosol] | several | - | GSTO1 | -
HMR_1119No11: (No11) | 2.0276e-07 prot_Q03013 [extracellular] + pmet_HMR_1119 [cytosol] -> 12-oxo-c-LTB3 [cytosol] | several | - | GSTM4 | -
HMR_1119No12: (No12) | 2.0276e-07 prot_O15217 [extracellular] + pmet_HMR_1119 [cytosol] -> 12-oxo-c-LTB3 [cytosol] | several | - | GSTA4 | -
HMR_1119No13: (No13) | 2.0276e-07 prot_Q9Y2Q3 [extracellular] + pmet_HMR_1119 [cytosol] -> 12-oxo-c-LTB3 [cytosol] | several | - | GSTK1 | -
HMR_1119No14: (No14) | 2.0276e-07 prot_P28161 [extracellular] + pmet_HMR_1119 [cytosol] -> 12-oxo-c-LTB3 [cytosol] | several | - | GSTM2 | -
HMR_1100No2: (No2) | 1.1292e-06 prot_P16152 [extracellular] + pmet_HMR_1100 [cytosol] -> 12-keto-LTB4 [cytosol] + H+ [cytosol] + NADH [cytosol] | several | - | CBR1 | -
HMR_1100No3: (No3) | 1.1292e-06 prot_O75828 [extracellular] + pmet_HMR_1100 [cytosol] -> 12-keto-LTB4 [cytosol] + H+ [cytosol] + NADH [cytosol] | several | - | CBR3 | -
HMR_1080No2: (No2) | pmet_HMR_1080 [cytosol] + 1.8643e-05 prot_Q9H4A4 [extracellular] -> leukotriene B4 [cytosol] | several | - | RNPEP | -
arm_HMR_1084: (arm) | H+ + leukotriene C4 -> pmet_HMR_1084 | extracellular | - | GGT1 or GGT7 | -
HMR_1084No1: (No1) | 2.4155e-07 prot_P19440 + pmet_HMR_1084 -> 5-L-gamma-glutamyl + LTD4 | extracellular | - | GGT1 | -
HMR_1085No1: (No1) | H2O + LTD4 + 1.9841e-07 prot_P16444 -> glycine + leukotriene E4 | extracellular | - | DPEP1 | -
HMR_1084No2: (No2) | 2.4155e-07 prot_Q9UJ14 + pmet_HMR_1084 -> 5-L-gamma-glutamyl + LTD4 | extracellular | - | GGT7 | -
arm_HMR_1101: (arm) | leukotriene B4 + NAD+ -> pmet_HMR_1101 | mitochondria | - | DHRS4 or CBR1 or CBR3 | -
HMR_1101No1: (No1) | 1.1292e-06 prot_Q9BTZ2 [extracellular] + pmet_HMR_1101 [mitochondria] -> 12-keto-LTB4 [mitochondria] + H+ [mitochondria] + NADH [mitochondria] | several | - | DHRS4 | -
arm_HMR_1120: (arm) | 12-keto-LTB4 + GSH -> pmet_HMR_1120 | mitochondria | - | GSTO2 or GSTP1 or MGST2 or GSTT2 or GSTZ1 or GSTT2B or GSTM1 or GSTM3 or MGST3 or PTGES or GSTO1 or GSTM4 or GSTA4 or GSTK1 or GSTM2 | -
HMR_1120No1: (No1) | 2.0276e-07 prot_Q9H4Y5 [extracellular] + pmet_HMR_1120 [mitochondria] -> 12-oxo-c-LTB3 [mitochondria] | several | - | GSTO2 | -
arm_HMR_1120_REV: (reversible) (arm) | 12-oxo-c-LTB3 -> pmet_HMR_1120_REV | mitochondria | - | GSTO2 or GSTP1 or MGST2 or GSTT2 or GSTZ1 or GSTT2B or GSTM1 or GSTM3 or MGST3 or PTGES or GSTO1 or GSTM4 or GSTA4 or GSTK1 or GSTM2 | -
HMR_1120_REVNo1: (reversible) (No1) | 2.8935e-08 prot_Q9H4Y5 [extracellular] + pmet_HMR_1120_REV [mitochondria] -> 12-keto-LTB4 [mitochondria] + GSH [mitochondria] | several | - | GSTO2 | -
arm_HMR_1229: (arm) | 12-keto-LTB4 + H+ + NADH -> pmet_HMR_1229 | mitochondria | - | PTGR1 or HSD17B12 | -
HMR_1229No1: (No1) | 3.7037e-06 prot_Q14914 [extracellular] + pmet_HMR_1229 [mitochondria] -> 10,11-dihydro-12-oxo-LTB4 [mitochondria] + NAD+ [mitochondria] | several | - | PTGR1 | -
arm_HMR_1232: (arm) | 10,11-dihydro-12-oxo-LTB4 + H+ + NADPH -> pmet_HMR_1232 | mitochondria | - | DHRS4 or CBR1 or CBR3 | -
HMR_1232No1: (No1) | 1.5518e-06 prot_Q9BTZ2 [extracellular] + pmet_HMR_1232 [mitochondria] -> 10,11-dihydro-LTB4 [mitochondria] + NADP+ [mitochondria] | several | - | DHRS4 | -
arm_HMR_1264_REV: (reversible) (arm) | 10,11-dihydro-LTB4 + ATP + CoA -> pmet_HMR_1264_REV | mitochondria | - | ACSL4 or ACSBG1 or ACSL3 or ACSL1 | -
HMR_1264_REVNo1: (reversible) (No1) | 0.0095785 prot_O60488 [extracellular] + pmet_HMR_1264_REV [mitochondria] -> 10,11-dihydro-LTB4-CoA [mitochondria] + AMP [mitochondria] + PPi [mitochondria] | several | - | ACSL4 | -
arm_HMR_1264: (arm) | 10,11-dihydro-LTB4-CoA + AMP + PPi -> pmet_HMR_1264 | mitochondria | - | ACSL4 or ACSBG1 or ACSL3 or ACSL1 | -
HMR_1264No1: (No1) | 0.00023148 prot_O60488 [extracellular] + pmet_HMR_1264 [mitochondria] -> 10,11-dihydro-LTB4 [mitochondria] + ATP [mitochondria] + CoA [mitochondria] | several | - | ACSL4 | -
HMR_1264No2: (No2) | 0.00023148 prot_Q96GR2 [extracellular] + pmet_HMR_1264 [mitochondria] -> 10,11-dihydro-LTB4 [mitochondria] + ATP [mitochondria] + CoA [mitochondria] | several | - | ACSBG1 | -
HMR_1264No3: (No3) | 0.00023148 prot_O95573 [extracellular] + pmet_HMR_1264 [mitochondria] -> 10,11-dihydro-LTB4 [mitochondria] + ATP [mitochondria] + CoA [mitochondria] | several | - | ACSL3 | -
HMR_1264No4: (No4) | 0.00023148 prot_P33121 [extracellular] + pmet_HMR_1264 [mitochondria] -> 10,11-dihydro-LTB4 [mitochondria] + ATP [mitochondria] + CoA [mitochondria] | several | - | ACSL1 | -
arm_HMR_1270: (arm) | 10,11-dihydro-LTB4-CoA + O2 -> pmet_HMR_1270 | mitochondria | - | ACOX3 or ACOX1 | -
HMR_1270No1: (No1) | 12.8601 prot_O15254 [extracellular] + pmet_HMR_1270 [mitochondria] -> 5(S),12(R)-dihydroxy-eicosa-2,8-trans-6,14-cis-tetraenoyl-CoA [mitochondria] + H2O2 [mitochondria] | several | - | ACOX3 | -
HMR_1272No1: (No1) | 5(S),12(R)-dihydroxy-eicosa-2,8-trans-6,14-cis-tetraenoyl-CoA [mitochondria] + H2O [mitochondria] + 4.9017e-08 prot_P30084 [extracellular] + 4.9017e-08 prot_P40939 [extracellular] + 4.9017e-08 prot_Q08426 [extracellular] -> 3(S),5(S),12(R)-trihydroxy-eicosa-8-trans-6,14-cis-trienoyl-CoA [mitochondria] | several | - | HADHA and EHHADH and ECHS1 | -
HMR_1274No1: (No1) | 3(S),5(S),12(R)-trihydroxy-eicosa-8-trans-6,14-cis-trienoyl-CoA [mitochondria] + NAD+ [mitochondria] + 1.5288e-07 prot_P40939 [extracellular] + 1.5288e-07 prot_Q16836 [extracellular] + 1.5288e-07 prot_Q99714 [extracellular] -> 3-oxo-5(S),12(R)-dihydroxy-eicosa-8-trans-6,14-cis-trienoyl-CoA [mitochondria] + H+ [mitochondria] + NADH [mitochondria] | several | - | HSD17B10 and HADHA and HADH | -
HMR_1276No1: (No1) | 3-oxo-5(S),12(R)-dihydroxy-eicosa-8-trans-6,14-cis-trienoyl-CoA [mitochondria] + CoA [mitochondria] + 1.8769e-05 prot_P40939 [extracellular] + 1.8769e-05 prot_P42765 [extracellular] + 1.8769e-05 prot_P55084 [extracellular] -> 3(S),10(R)-OH-octadeca-6-trans-4,12-cis-trienoyl-CoA [mitochondria] + acetyl-CoA [mitochondria] | several | - | HADHA and HADHB and ACAA2 | -
arm_HMR_1278: (arm) | 3(S),10(R)-OH-octadeca-6-trans-4,12-cis-trienoyl-CoA + H2O -> pmet_HMR_1278 | mitochondria | - | ACOT7 or ACOT2 or ACOT1 | -
HMR_1278No1: (No1) | 8.4175e-07 prot_O00154 [extracellular] + pmet_HMR_1278 [mitochondria] -> 3(S),10(R)-OH-octadeca-6-trans-4,12-cis-trienoate [mitochondria] + CoA [mitochondria] + H+ [mitochondria] | several | - | ACOT7 | -
HMR_1278No2: (No2) | 8.4175e-07 prot_P49753 [extracellular] + pmet_HMR_1278 [mitochondria] -> 3(S),10(R)-OH-octadeca-6-trans-4,12-cis-trienoate [mitochondria] + CoA [mitochondria] + H+ [mitochondria] | several | - | ACOT2 | -
HMR_1278No3: (No3) | 8.4175e-07 prot_Q86TX2 [extracellular] + pmet_HMR_1278 [mitochondria] -> 3(S),10(R)-OH-octadeca-6-trans-4,12-cis-trienoate [mitochondria] + CoA [mitochondria] + H+ [mitochondria] | several | - | ACOT1 | -
HMR_1270No2: (No2) | 12.8601 prot_Q15067 [extracellular] + pmet_HMR_1270 [mitochondria] -> 5(S),12(R)-dihydroxy-eicosa-2,8-trans-6,14-cis-tetraenoyl-CoA [mitochondria] + H2O2 [mitochondria] | several | - | ACOX1 | -
HMR_1264_REVNo2: (reversible) (No2) | 0.0095785 prot_Q96GR2 [extracellular] + pmet_HMR_1264_REV [mitochondria] -> 10,11-dihydro-LTB4-CoA [mitochondria] + AMP [mitochondria] + PPi [mitochondria] | several | - | ACSBG1 | -
HMR_1264_REVNo3: (reversible) (No3) | 0.0095785 prot_O95573 [extracellular] + pmet_HMR_1264_REV [mitochondria] -> 10,11-dihydro-LTB4-CoA [mitochondria] + AMP [mitochondria] + PPi [mitochondria] | several | - | ACSL3 | -
HMR_1264_REVNo4: (reversible) (No4) | 0.0095785 prot_P33121 [extracellular] + pmet_HMR_1264_REV [mitochondria] -> 10,11-dihydro-LTB4-CoA [mitochondria] + AMP [mitochondria] + PPi [mitochondria] | several | - | ACSL1 | -
HMR_1232No2: (No2) | 1.5518e-06 prot_P16152 [extracellular] + pmet_HMR_1232 [mitochondria] -> 10,11-dihydro-LTB4 [mitochondria] + NADP+ [mitochondria] | several | - | CBR1 | -
HMR_1232No3: (No3) | 1.5518e-06 prot_O75828 [extracellular] + pmet_HMR_1232 [mitochondria] -> 10,11-dihydro-LTB4 [mitochondria] + NADP+ [mitochondria] | several | - | CBR3 | -
arm_HMR_1281_REV: (reversible) (arm) | 10,11-dihydro-12-oxo-LTB4 + H+ + NADPH -> pmet_HMR_1281_REV | mitochondria | - | DHRS4 or CBR1 or CBR3 | -
HMR_1281_REVNo1: (reversible) (No1) | 1.5518e-06 prot_Q9BTZ2 [extracellular] + pmet_HMR_1281_REV [mitochondria] -> 10,11-dihydro-12-epi-LTB4 [mitochondria] + NADP+ [mitochondria] | several | - | DHRS4 | -
arm_HMR_1281: (arm) | 10,11-dihydro-12-epi-LTB4 + NADP+ -> pmet_HMR_1281 | mitochondria | - | DHRS4 or CBR1 or CBR3 | -
HMR_1281No1: (No1) | 1.1431e-06 prot_Q9BTZ2 [extracellular] + pmet_HMR_1281 [mitochondria] -> 10,11-dihydro-12-oxo-LTB4 [mitochondria] + H+ [mitochondria] + NADPH [mitochondria] | several | - | DHRS4 | -
HMR_1281No2: (No2) | 1.1431e-06 prot_P16152 [extracellular] + pmet_HMR_1281 [mitochondria] -> 10,11-dihydro-12-oxo-LTB4 [mitochondria] + H+ [mitochondria] + NADPH [mitochondria] | several | - | CBR1 | -
HMR_1281No3: (No3) | 1.1431e-06 prot_O75828 [extracellular] + pmet_HMR_1281 [mitochondria] -> 10,11-dihydro-12-oxo-LTB4 [mitochondria] + H+ [mitochondria] + NADPH [mitochondria] | several | - | CBR3 | -
HMR_1281_REVNo2: (reversible) (No2) | 1.5518e-06 prot_P16152 [extracellular] + pmet_HMR_1281_REV [mitochondria] -> 10,11-dihydro-12-epi-LTB4 [mitochondria] + NADP+ [mitochondria] | several | - | CBR1 | -
HMR_1281_REVNo3: (reversible) (No3) | 1.5518e-06 prot_O75828 [extracellular] + pmet_HMR_1281_REV [mitochondria] -> 10,11-dihydro-12-epi-LTB4 [mitochondria] + NADP+ [mitochondria] | several | - | CBR3 | -
HMR_1229No2: (No2) | 4.7893e-05 prot_Q53GQ0 [extracellular] + pmet_HMR_1229 [mitochondria] -> 10,11-dihydro-12-oxo-LTB4 [mitochondria] + NAD+ [mitochondria] | several | - | HSD17B12 | -
HMR_1120_REVNo2: (reversible) (No2) | 2.8935e-08 prot_P09211 [extracellular] + pmet_HMR_1120_REV [mitochondria] -> 12-keto-LTB4 [mitochondria] + GSH [mitochondria] | several | - | GSTP1 | -
HMR_1120_REVNo3: (reversible) (No3) | 2.8935e-08 prot_Q99735 [extracellular] + pmet_HMR_1120_REV [mitochondria] -> 12-keto-LTB4 [mitochondria] + GSH [mitochondria] | several | - | MGST2 | -
HMR_1120_REVNo4: (reversible) (No4) | 2.8935e-08 prot_O43708 [extracellular] + pmet_HMR_1120_REV [mitochondria] -> 12-keto-LTB4 [mitochondria] + GSH [mitochondria] | several | - | GSTZ1 | -
HMR_1120_REVNo5: (reversible) (No5) | 2.8935e-08 prot_P0CG30 [extracellular] + pmet_HMR_1120_REV [mitochondria] -> 12-keto-LTB4 [mitochondria] + GSH [mitochondria] | several | - | GSTT2B | -
HMR_1120_REVNo6: (reversible) (No6) | 2.8935e-08 prot_P09488 [extracellular] + pmet_HMR_1120_REV [mitochondria] -> 12-keto-LTB4 [mitochondria] + GSH [mitochondria] | several | - | GSTM1 | -
HMR_1120_REVNo7: (reversible) (No7) | 2.8935e-08 prot_P21266 [extracellular] + pmet_HMR_1120_REV [mitochondria] -> 12-keto-LTB4 [mitochondria] + GSH [mitochondria] | several | - | GSTM3 | -
HMR_1120_REVNo8: (reversible) (No8) | 2.8935e-08 prot_O14880 [extracellular] + pmet_HMR_1120_REV [mitochondria] -> 12-keto-LTB4 [mitochondria] + GSH [mitochondria] | several | - | MGST3 | -
HMR_1120_REVNo9: (reversible) (No9) | 3.7037e-06 prot_O14684 [extracellular] + pmet_HMR_1120_REV [mitochondria] -> 12-keto-LTB4 [mitochondria] + GSH [mitochondria] | several | - | PTGES | -
HMR_1120_REVNo10: (reversible) (No10) | 2.8935e-08 prot_P78417 [extracellular] + pmet_HMR_1120_REV [mitochondria] -> 12-keto-LTB4 [mitochondria] + GSH [mitochondria] | several | - | GSTO1 | -
HMR_1120_REVNo11: (reversible) (No11) | 2.8935e-08 prot_Q03013 [extracellular] + pmet_HMR_1120_REV [mitochondria] -> 12-keto-LTB4 [mitochondria] + GSH [mitochondria] | several | - | GSTM4 | -
HMR_1120_REVNo12: (reversible) (No12) | 2.8935e-08 prot_O15217 [extracellular] + pmet_HMR_1120_REV [mitochondria] -> 12-keto-LTB4 [mitochondria] + GSH [mitochondria] | several | - | GSTA4 | -
HMR_1120_REVNo13: (reversible) (No13) | 2.8935e-08 prot_Q9Y2Q3 [extracellular] + pmet_HMR_1120_REV [mitochondria] -> 12-keto-LTB4 [mitochondria] + GSH [mitochondria] | several | - | GSTK1 | -
HMR_1120_REVNo14: (reversible) (No14) | 2.8935e-08 prot_P28161 [extracellular] + pmet_HMR_1120_REV [mitochondria] -> 12-keto-LTB4 [mitochondria] + GSH [mitochondria] | several | - | GSTM2 | -
arm_HMR_1124_REV: (reversible) (arm) | 12-oxo-c-LTB3 + H+ + NADPH -> pmet_HMR_1124_REV | mitochondria | - | DHRS4 or CBR1 or CBR3 | -
HMR_1124_REVNo1: (reversible) (No1) | 1.5518e-06 prot_Q9BTZ2 [extracellular] + pmet_HMR_1124_REV [mitochondria] -> 10,11-dihydro-12R-hydroxy-LTC4 [mitochondria] + NADP+ [mitochondria] | several | - | DHRS4 | -
arm_HMR_1124: (arm) | 10,11-dihydro-12R-hydroxy-LTC4 + NADP+ -> pmet_HMR_1124 | mitochondria | - | DHRS4 or CBR1 or CBR3 | -
HMR_1124No1: (No1) | 1.1431e-06 prot_Q9BTZ2 [extracellular] + pmet_HMR_1124 [mitochondria] -> 12-oxo-c-LTB3 [mitochondria] + H+ [mitochondria] + NADPH [mitochondria] | several | - | DHRS4 | -
HMR_1124No2: (No2) | 1.1431e-06 prot_P16152 [extracellular] + pmet_HMR_1124 [mitochondria] -> 12-oxo-c-LTB3 [mitochondria] + H+ [mitochondria] + NADPH [mitochondria] | several | - | CBR1 | -
HMR_1124No3: (No3) | 1.1431e-06 prot_O75828 [extracellular] + pmet_HMR_1124 [mitochondria] -> 12-oxo-c-LTB3 [mitochondria] + H+ [mitochondria] + NADPH [mitochondria] | several | - | CBR3 | -
HMR_1124_REVNo2: (reversible) (No2) | 1.5518e-06 prot_P16152 [extracellular] + pmet_HMR_1124_REV [mitochondria] -> 10,11-dihydro-12R-hydroxy-LTC4 [mitochondria] + NADP+ [mitochondria] | several | - | CBR1 | -
HMR_1124_REVNo3: (reversible) (No3) | 1.5518e-06 prot_O75828 [extracellular] + pmet_HMR_1124_REV [mitochondria] -> 10,11-dihydro-12R-hydroxy-LTC4 [mitochondria] + NADP+ [mitochondria] | several | - | CBR3 | -
HMR_1120No2: (No2) | 2.0276e-07 prot_P09211 [extracellular] + pmet_HMR_1120 [mitochondria] -> 12-oxo-c-LTB3 [mitochondria] | several | - | GSTP1 | -
HMR_1120No3: (No3) | 2.0276e-07 prot_Q99735 [extracellular] + pmet_HMR_1120 [mitochondria] -> 12-oxo-c-LTB3 [mitochondria] | several | - | MGST2 | -
HMR_1120No4: (No4) | 2.0276e-07 prot_O43708 [extracellular] + pmet_HMR_1120 [mitochondria] -> 12-oxo-c-LTB3 [mitochondria] | several | - | GSTZ1 | -
HMR_1120No5: (No5) | 2.0276e-07 prot_P0CG30 [extracellular] + pmet_HMR_1120 [mitochondria] -> 12-oxo-c-LTB3 [mitochondria] | several | - | GSTT2B | -
HMR_1120No6: (No6) | 2.0276e-07 prot_P09488 [extracellular] + pmet_HMR_1120 [mitochondria] -> 12-oxo-c-LTB3 [mitochondria] | several | - | GSTM1 | -
HMR_1120No7: (No7) | 2.0276e-07 prot_P21266 [extracellular] + pmet_HMR_1120 [mitochondria] -> 12-oxo-c-LTB3 [mitochondria] | several | - | GSTM3 | -
HMR_1120No8: (No8) | 2.0276e-07 prot_O14880 [extracellular] + pmet_HMR_1120 [mitochondria] -> 12-oxo-c-LTB3 [mitochondria] | several | - | MGST3 | -
HMR_1120No9: (No9) | 3.7037e-06 prot_O14684 [extracellular] + pmet_HMR_1120 [mitochondria] -> 12-oxo-c-LTB3 [mitochondria] | several | - | PTGES | -
HMR_1120No10: (No10) | 2.0276e-07 prot_P78417 [extracellular] + pmet_HMR_1120 [mitochondria] -> 12-oxo-c-LTB3 [mitochondria] | several | - | GSTO1 | -
HMR_1120No11: (No11) | 2.0276e-07 prot_Q03013 [extracellular] + pmet_HMR_1120 [mitochondria] -> 12-oxo-c-LTB3 [mitochondria] | several | - | GSTM4 | -
HMR_1120No12: (No12) | 2.0276e-07 prot_O15217 [extracellular] + pmet_HMR_1120 [mitochondria] -> 12-oxo-c-LTB3 [mitochondria] | several | - | GSTA4 | -
HMR_1120No13: (No13) | 2.0276e-07 prot_Q9Y2Q3 [extracellular] + pmet_HMR_1120 [mitochondria] -> 12-oxo-c-LTB3 [mitochondria] | several | - | GSTK1 | -
HMR_1120No14: (No14) | 2.0276e-07 prot_P28161 [extracellular] + pmet_HMR_1120 [mitochondria] -> 12-oxo-c-LTB3 [mitochondria] | several | - | GSTM2 | -
HMR_1101No2: (No2) | 1.1292e-06 prot_P16152 [extracellular] + pmet_HMR_1101 [mitochondria] -> 12-keto-LTB4 [mitochondria] + H+ [mitochondria] + NADH [mitochondria] | several | - | CBR1 | -
HMR_1101No3: (No3) | 1.1292e-06 prot_O75828 [extracellular] + pmet_HMR_1101 [mitochondria] -> 12-keto-LTB4 [mitochondria] + H+ [mitochondria] + NADH [mitochondria] | several | - | CBR3 | -
arm_HMR_1102: (arm) | leukotriene B4 + NADP+ -> pmet_HMR_1102 | mitochondria | - | DHRS4 or CBR1 or CBR3 | -
HMR_1102No1: (No1) | 1.1431e-06 prot_Q9BTZ2 [extracellular] + pmet_HMR_1102 [mitochondria] -> 12-keto-LTB4 [mitochondria] + H+ [mitochondria] + NADPH [mitochondria] | several | - | DHRS4 | -
HMR_1102No2: (No2) | 1.1431e-06 prot_P16152 [extracellular] + pmet_HMR_1102 [mitochondria] -> 12-keto-LTB4 [mitochondria] + H+ [mitochondria] + NADPH [mitochondria] | several | - | CBR1 | -
HMR_1102No3: (No3) | 1.1431e-06 prot_O75828 [extracellular] + pmet_HMR_1102 [mitochondria] -> 12-keto-LTB4 [mitochondria] + H+ [mitochondria] + NADPH [mitochondria] | several | - | CBR3 | -